One subsystem of Model Exported from COBRA Toolbox (emilpaulitz/PCM), a genome-scale metabolic model of an organism or community that the file does not name: 45 reactions and 18 genes.

- Adenosine 5-triphosphate + [FA0705] CoA 2:0 [Acetyl coenzyme A] + Bicarbonate => Adenosine 5-diphosphate + Orthophosphate + H+, proton + [FA0705] CoA 3:1;O2 [Malonyl-Coenzyme A] in the chloroplast. A-CoA carboxylase (EC 6.4.1.2), encoded by (AtCg00500 and At2g38040 and At5g15530 and lcl_AYRZ02000008.1_prot_PHT73860.1_42) or (AtCg00500 and At2g38040 and At5g16390 and lcl_AYRZ02000008.1_prot_PHT73860.1_42). KEGG R00742.
- Nicotinamide adenine dinucleotide - reduced + H+, proton + [FA0706] 4:1(2E)-acp [But-2-enoyl-(acyl-carrier-protein)] => Nicotinamide adenine dinucleotide + [FA0706] 4:0-acp [Butyryl-(acyl-carrier-protein)] in the chloroplast. enoyl-(acyl carrier protein) reductase (EC 1.3.1.9), encoded by T459_01577 or T459_26635. KEGG R04429.
- H+, proton + Malonyl-acyl-carrier-protein + [FA0706] 4:0-acp [Butyryl-(acyl-carrier-protein)] => CO2, carbon dioxide + holo-[acyl-carrier-protein] + [FA0706] 6:1;O-acp [3-Oxohexanoyl-(acyl-carrier-protein)] in the chloroplast. ketoacyl-(ACP) synthase I (EC 2.3.1.41), encoded by T459_00101 or T459_00104 or T459_05202 or lcl_AYRZ02000002.1_prot_PHT90089.1_1136. PMID 21081696. KEGG R04952.
- [FA0705] CoA 3:1;O2 [Malonyl-Coenzyme A] + holo-[acyl-carrier-protein] <=> Coenzyme A + Malonyl-acyl-carrier-protein in the chloroplast. malonyl-CoA:[acyl-carrier-protein] S-malonyltransferase (EC 2.3.1.39, 2.3.1.85, 2.3.1.86, 2.3.1.-), encoded by lcl_AYRZ02000001.1_prot_PHT95482.1_3364.
- H+, proton + Malonyl-acyl-carrier-protein + [FA0706] 6:0-acp [Hexanoyl-(acyl-carrier-protein)] => CO2, carbon dioxide + holo-[acyl-carrier-protein] + [FA0706] 8:1;O-acp [3-Oxooctanoyl-(acyl-carrier-protein)] in the chloroplast. ketoacyl-(ACP) synthase I (EC 2.3.1.41), encoded by T459_00101 or T459_00104 or T459_05202 or lcl_AYRZ02000002.1_prot_PHT90089.1_1136. PMID 21081696. KEGG R04957.
- H+, proton + Malonyl-acyl-carrier-protein + Acetyl-[acyl-carrier protein] <=> CO2, carbon dioxide + holo-[acyl-carrier-protein] + [FA0706] 4:0-acp [Acetoacetyl-(acyl-carrier-protein)] in the chloroplast. Acyl-[acyl-carrier-protein]:malonyl-[acyl-carrier-protein] C-acyltransferase (decarboxylating) (EC 2.3.1.41), encoded by T459_00101 or T459_00104 or T459_05202 or lcl_AYRZ02000002.1_prot_PHT90089.1_1136.
- Nicotinamide adenine dinucleotide phosphate - reduced + H+, proton + [FA0706] 4:0-acp [Acetoacetyl-(acyl-carrier-protein)] => Nicotinamide adenine dinucleotide phosphate + [FA0706] 4:0;3OH-acp [(3R)-3-Hydroxybutanoyl-(acyl-carrier-protein)] in the chloroplast. 3-oxoacyl-(acyl-carrier-protein) reductase (EC 1.1.1.100), encoded by T459_10038 or T459_17783. KEGG R04533.
- [FA0706] 4:0;3OH-acp [(3R)-3-Hydroxybutanoyl-(acyl-carrier-protein)] => H2O, water + [FA0706] 4:1(2E)-acp [But-2-enoyl-(acyl-carrier-protein)] in the chloroplast. 3-hydroxyacyl-(acyl-carrier-protein) dehydratase (EC 4.2.1.59), no gene assigned. PMID 19101548. KEGG R04428.
- H2O, water + [FA0706] 16:0-acp [Hexadecanoyl-[acyl-carrier-protein]] => H+, proton + holo-[acyl-carrier-protein] + [FA0101] FA 16:0 in the chloroplast. acyl-ACP Thioesterase (EC 3.1.2.14), encoded by lcl_AYRZ02000006.1_prot_PHT80291.1_2717. PMID 12061798. KEGG R01706.
- Nicotinamide adenine dinucleotide - reduced + H+, proton + [FA0706] 6:1(2E)-acp [trans-Hex-2-enoyl-(acyl-carrier-protein)] => Nicotinamide adenine dinucleotide + [FA0706] 6:0-acp [Hexanoyl-(acyl-carrier-protein)] in the chloroplast. enoyl-(acyl carrier protein) reductase (EC 1.3.1.9), encoded by T459_01577 or T459_26635. KEGG R04955.
- Nicotinamide adenine dinucleotide - reduced + H+, proton + [FA0706] 8:1(2E)-acp [trans-Oct-2-enoyl-(acyl-carrier-protein)] => Nicotinamide adenine dinucleotide + [FA0706] 8:0-acp [Octanoyl-(acyl-carrier-protein)] in the chloroplast. enoyl-(acyl carrier protein) reductase (EC 1.3.1.9), encoded by T459_01577 or T459_26635. KEGG R04958.
- H+, proton + Malonyl-acyl-carrier-protein + [FA0706] 8:0-acp [Octanoyl-(acyl-carrier-protein)] => CO2, carbon dioxide + holo-[acyl-carrier-protein] + [FA0706] 10:1;O-acp [3-Oxodecanoyl-(acyl-carrier-protein)] in the chloroplast. ketoacyl-(ACP) synthase I (EC 2.3.1.41), encoded by T459_00101 or T459_00104 or T459_05202 or lcl_AYRZ02000002.1_prot_PHT90089.1_1136. PMID 21081696. KEGG R04960.
- H2O, water + [FA0706] 12:0-acp [Lauroyl-(acyl-carrier-protein)] <=> H+, proton + holo-[acyl-carrier-protein] + Dodecanoic acid in the chloroplast. dodecanoyl-[acyl-carrier-protein] hydrolase (EC 3.1.2.21), encoded by lcl_AYRZ02000006.1_prot_PHT80291.1_2717.
- Nicotinamide adenine dinucleotide - reduced + H+, proton + [FA0706] 10:1(2E)-acp [10:1(2E)-acp [trans-Dec-2-enoyl-(acyl-carrier-protein)]] => Nicotinamide adenine dinucleotide + [FA0706] 10:0-acp [Decanoyl-(acyl-carrier-protein)] in the chloroplast. enoyl-(acyl carrier protein) reductase (EC 1.3.1.9), encoded by T459_01577 or T459_26635. KEGG R04961.
- H+, proton + Malonyl-acyl-carrier-protein + [FA0706] 10:0-acp [Decanoyl-(acyl-carrier-protein)] => CO2, carbon dioxide + holo-[acyl-carrier-protein] + [FA0706] 12:1;O-acp [3-Oxododecanoyl-(acyl-carrier-protein)] in the chloroplast. ketoacyl-(ACP) synthase I (EC 2.3.1.41), encoded by T459_00101 or T459_00104 or T459_05202 or lcl_AYRZ02000002.1_prot_PHT90089.1_1136. PMID 21081696. KEGG R04963.
- Nicotinamide adenine dinucleotide phosphate - reduced + H+, proton + [FA0706] 12:1;O-acp [3-Oxododecanoyl-(acyl-carrier-protein)] => Nicotinamide adenine dinucleotide phosphate + [FA0706] 12:0;O-acp [(R)-3-Hydroxydodecanoyl-(acyl-carrier-protein)] in the chloroplast. 3-oxoacyl-(acyl-carrier-protein) reductase (EC 1.1.1.100), encoded by T459_10038 or T459_17783. KEGG R04964.
- [FA0706] 12:0;O-acp [(R)-3-Hydroxydodecanoyl-(acyl-carrier-protein)] => H2O, water + [FA0706] 12:1(2E)-acp [trans-Dodec-2-enoyl-(acyl-carrier-protein)] in the chloroplast. 3-hydroxyacyl-(acyl-carrier-protein) dehydratase (EC 4.2.1.59), no gene assigned. PMID 19101548. KEGG R04965.
- H2O, water + [FA0706] 18:0-acp [Stearoyl-(acyl-carrier-protein)] => H+, proton + holo-[acyl-carrier-protein] + [FA0101] FA 18:0 in the chloroplast. acyl-ACP Thioesterase (EC 3.1.2.14), encoded by lcl_AYRZ02000006.1_prot_PHT80291.1_2717. PMID 12061798. KEGG R08163.
- Nicotinamide adenine dinucleotide - reduced + H+, proton + [FA0706] 12:1(2E)-acp [trans-Dodec-2-enoyl-(acyl-carrier-protein)] => Nicotinamide adenine dinucleotide + [FA0706] 12:0-acp [Lauroyl-(acyl-carrier-protein)] in the chloroplast. enoyl-(acyl carrier protein) reductase (EC 1.3.1.9), encoded by T459_01577 or T459_26635. KEGG R04724.
- H+, proton + Malonyl-acyl-carrier-protein + [FA0706] 12:0-acp [Lauroyl-(acyl-carrier-protein)] => CO2, carbon dioxide + holo-[acyl-carrier-protein] + [FA0706] 14:1;O-acp [3-Oxotetradecanoyl-(acyl-carrier-protein)] in the chloroplast. ketoacyl-(ACP) synthase I (EC 2.3.1.41), encoded by T459_00101 or T459_00104 or T459_05202 or lcl_AYRZ02000002.1_prot_PHT90089.1_1136. PMID 21081696. KEGG R04726.
- Nicotinamide adenine dinucleotide phosphate - reduced + H+, proton + [FA0706] 14:1;O-acp [3-Oxotetradecanoyl-(acyl-carrier-protein)] => Nicotinamide adenine dinucleotide phosphate + [FA0706] 14:0;O-acp [(3R)-3-Hydroxytetradecanoyl-(acyl-carrier-protein)] in the chloroplast. 3-oxoacyl-(acyl-carrier-protein) reductase (EC 1.1.1.100), encoded by T459_10038 or T459_17783. KEGG R04566.
- [FA0706] 14:0;O-acp [(3R)-3-Hydroxytetradecanoyl-(acyl-carrier-protein)] => H2O, water + [FA0706] 14:1(2E)-acp [trans-Tetradec-2-enoyl-(acyl-carrier-protein)] in the chloroplast. 3-hydroxyacyl-(acyl-carrier-protein) dehydratase (EC 4.2.1.59), no gene assigned. PMID 19101548. KEGG R04568.
- H2O, water + [FA0706] 18:1(9Z)-acp [Oleoyl-(acyl-carrier-protein)] => H+, proton + holo-[acyl-carrier-protein] + [FA0101] FA 18:1(9Z) in the chloroplast. acyl-ACP Thioesterase (EC 3.1.2.14), encoded by lcl_AYRZ02000006.1_prot_PHT80291.1_2717. PMID 12061798. KEGG R02814.
- Nicotinamide adenine dinucleotide - reduced + H+, proton + [FA0706] 14:1(2E)-acp [trans-Tetradec-2-enoyl-(acyl-carrier-protein)] => Nicotinamide adenine dinucleotide + [FA0706] 14:0-acp [Tetradecanoyl-(acyl-carrier-protein)] in the chloroplast. enoyl-(acyl carrier protein) reductase (EC 1.3.1.9), encoded by T459_01577 or T459_26635. KEGG R04966.
- H+, proton + Malonyl-acyl-carrier-protein + [FA0706] 14:0-acp [Tetradecanoyl-(acyl-carrier-protein)] => CO2, carbon dioxide + holo-[acyl-carrier-protein] + [FA0706] 16:1;O-acp [3-Oxohexadecanoyl-(acyl-carrier-protein)] in the chloroplast. ketoacyl-(ACP) synthase I (EC 2.3.1.41), encoded by T459_00101 or T459_00104 or T459_05202 or lcl_AYRZ02000002.1_prot_PHT90089.1_1136. PMID 21081696. KEGG R04968.
- Nicotinamide adenine dinucleotide phosphate - reduced + H+, proton + [FA0706] 16:1;O-acp [3-Oxohexadecanoyl-(acyl-carrier-protein)] => Nicotinamide adenine dinucleotide phosphate + [FA0706] 16:0;O-acp [(3R)-3-Hydroxypalmitoyl-(acyl-carrier-protein)] in the chloroplast. 3-oxoacyl-(acyl-carrier-protein) reductase (EC 1.1.1.100), encoded by T459_10038 or T459_17783. KEGG R04543.
- [FA0706] 16:0;O-acp [(3R)-3-Hydroxypalmitoyl-(acyl-carrier-protein)] => H2O, water + [FA0706] 16:1(2E)-acp [trans-Hexadec-2-enoyl-(acyl-carrier-protein)] in the chloroplast. 3-hydroxyacyl-(acyl-carrier-protein) dehydratase (EC 4.2.1.59), no gene assigned. PMID 19101548. KEGG R04544.
- O2, oxygen + 2 H+, proton + 2 Reduced ferredoxin + [FA0706] 16:0-acp [Hexadecanoyl-[acyl-carrier-protein]] <=> 2 H2O, water + 2 Oxidized ferredoxin + Hexadecenoyl-[acyl-carrier protein] in the chloroplast. hexadecanoyl-[acyl-carrier protein],reduced-ferredoxin:oxygen oxidoreductase (9,10 cis-dehydrogenating) (EC 1.14.19.2), encoded by T459_09003 or lcl_AYRZ02000003.1_prot_PHT86897.1_1776 or lcl_AYRZ02000006.1_prot_PHT78575.1_1001.
- H2O, water + [FA0706] 14:0-acp [Tetradecanoyl-(acyl-carrier-protein)] => holo-[acyl-carrier-protein] + Tetradecanoic acid in the chloroplast. tetradecanoyl-[acyl-carrier protein] hydrolase (EC 3.1.2.14), encoded by lcl_AYRZ02000006.1_prot_PHT80291.1_2717. Imported from aragem model, gpr from Uniprot
- H2O, water + Hexadecenoyl-[acyl-carrier protein] => holo-[acyl-carrier-protein] + (9Z)-Hexadecenoic acid in the chloroplast. hexadecenoyl-[acyl-carrier protein] hydrolase (EC 3.1.2.14), encoded by lcl_AYRZ02000006.1_prot_PHT80291.1_2717. Imported from aragem model, gpr from Uniprot
- Nicotinamide adenine dinucleotide - reduced + H+, proton + [FA0706] 16:1(2E)-acp [trans-Hexadec-2-enoyl-(acyl-carrier-protein)] => Nicotinamide adenine dinucleotide + [FA0706] 16:0-acp [Hexadecanoyl-[acyl-carrier-protein]] in the chloroplast. enoyl-(acyl carrier protein) reductase (EC 1.3.1.9), encoded by T459_01577 or T459_26635. KEGG R04969.
- H+, proton + Malonyl-acyl-carrier-protein + [FA0706] 16:0-acp [Hexadecanoyl-[acyl-carrier-protein]] => CO2, carbon dioxide + holo-[acyl-carrier-protein] + [FA0706] 18:1;O-acp [3-Oxostearoyl-(acyl-carrier-protein)] in the chloroplast. ketoacyl-(ACP) synthase II (EC 2.3.1.179), no gene assigned. KEGG R07762.
- Nicotinamide adenine dinucleotide phosphate - reduced + H+, proton + [FA0706] 18:1;O-acp [3-Oxostearoyl-(acyl-carrier-protein)] => Nicotinamide adenine dinucleotide phosphate + [FA0706] 18:0;O-acp [(R)-3-Hydroxyoctadecanoyl-(acyl-carrier-protein)] in the chloroplast. 3-oxoacyl-(acyl-carrier-protein) reductase (EC 1.1.1.100), encoded by T459_10038 or T459_17783. KEGG R07763.
- [FA0706] 18:0;O-acp [(R)-3-Hydroxyoctadecanoyl-(acyl-carrier-protein)] => H2O, water + [FA0706] 18:1(2E)-acp [trans-Octadec-2-enoyl-(acyl-carrier-protein)] in the chloroplast. 3-hydroxyacyl-(acyl-carrier-protein) dehydratase (EC 4.2.1.59), no gene assigned. PMID 19101548. KEGG R10208.
- Nicotinamide adenine dinucleotide - reduced + H+, proton + [FA0706] 18:1(2E)-acp [trans-Octadec-2-enoyl-(acyl-carrier-protein)] => Nicotinamide adenine dinucleotide + [FA0706] 18:0-acp [Stearoyl-(acyl-carrier-protein)] in the chloroplast. enoyl-(acyl carrier protein) reductase (EC 1.3.1.9), encoded by T459_01577 or T459_26635. KEGG R07765.
- O2, oxygen + 2 H+, proton + 2 Reduced ferredoxin + [FA0706] 18:0-acp [Stearoyl-(acyl-carrier-protein)] => 2 H2O, water + 2 Oxidized ferredoxin + [FA0706] 18:1(9Z)-acp [Oleoyl-(acyl-carrier-protein)] in the chloroplast. stearoyl-(acyl-carrier-protein) 9-desaturase (EC 1.14.19.2), encoded by T459_09003 or lcl_AYRZ02000003.1_prot_PHT86897.1_1776 or lcl_AYRZ02000006.1_prot_PHT78575.1_1001. PMID 17072561. KEGG R03370.
- Nicotinamide adenine dinucleotide phosphate - reduced + H+, proton + [FA0706] 6:1;O-acp [3-Oxohexanoyl-(acyl-carrier-protein)] => Nicotinamide adenine dinucleotide phosphate + [FA0706] 6:0;O-acp [(R)-3-Hydroxyhexanoyl-(acyl-carrier-protein)] in the chloroplast. 3-oxoacyl-(acyl-carrier-protein) reductase (EC 1.1.1.100), encoded by T459_10038 or T459_17783. KEGG R04953.
- [FA0706] 6:0;O-acp [(R)-3-Hydroxyhexanoyl-(acyl-carrier-protein)] => H2O, water + [FA0706] 6:1(2E)-acp [trans-Hex-2-enoyl-(acyl-carrier-protein)] in the chloroplast. 3-hydroxyacyl-(acyl-carrier-protein) dehydratase (EC 4.2.1.59), no gene assigned. PMID 19101548. KEGG R04954.
- Nicotinamide adenine dinucleotide phosphate - reduced + H+, proton + [FA0706] 8:1;O-acp [3-Oxooctanoyl-(acyl-carrier-protein)] => Nicotinamide adenine dinucleotide phosphate + [FA0706] 8:1;O-acp [(3R)-3-Hydroxyoctanoyl-(acyl-carrier-protein)] in the chloroplast. 3-oxoacyl-(acyl-carrier-protein) reductase (EC 1.1.1.100), encoded by T459_10038 or T459_17783. KEGG R04536.
- [FA0706] 8:1;O-acp [(3R)-3-Hydroxyoctanoyl-(acyl-carrier-protein)] => H2O, water + [FA0706] 8:1(2E)-acp [trans-Oct-2-enoyl-(acyl-carrier-protein)] in the chloroplast. 3-hydroxyacyl-(acyl-carrier-protein) dehydratase (EC 4.2.1.59), no gene assigned. PMID 19101548. KEGG R04537.
- Nicotinamide adenine dinucleotide phosphate - reduced + H+, proton + [FA0706] 10:1;O-acp [3-Oxodecanoyl-(acyl-carrier-protein)] => Nicotinamide adenine dinucleotide phosphate + [FA0706] 10:0;O-acp [(R)-3-Hydroxydecanoyl-(acyl-carrier-protein)] in the chloroplast. 3-oxoacyl-(acyl-carrier-protein) reductase (EC 1.1.1.100), encoded by T459_10038 or T459_17783. KEGG R04534.
- [FA0706] 10:0;O-acp [(R)-3-Hydroxydecanoyl-(acyl-carrier-protein)] => H2O, water + [FA0706] 10:1(2E)-acp [10:1(2E)-acp [trans-Dec-2-enoyl-(acyl-carrier-protein)]] in the chloroplast. 3-hydroxyacyl-(acyl-carrier-protein) dehydratase (EC 4.2.1.59), no gene assigned. PMID 19101548. KEGG R04535.
- [FA0705] CoA 2:0 [Acetyl coenzyme A] + H+, proton + Malonyl-acyl-carrier-protein => Coenzyme A + CO2, carbon dioxide + [FA0706] 4:0-acp [Acetoacetyl-(acyl-carrier-protein)] in the chloroplast. ketoacyl-(ACP) synthase III (EC 2.3.1.180), no gene assigned. PMID 20547590. KEGG R10707.
- Nicotinamide adenine dinucleotide + Acyl-[acyl-carrier protein] <=> Nicotinamide adenine dinucleotide - reduced + H+, proton + trans-2,3-Dehydroacyl-[acyl-carrier protein] in the chloroplast. acyl-[acyl-carrier-protein]:NAD+ oxidoreductase (EC 1.3.1.9), encoded by T459_01577 or T459_26635.
- Nicotinamide adenine dinucleotide phosphate + (3R)-3-Hydroxyacyl-[acyl-carrier protein] => Nicotinamide adenine dinucleotide phosphate - reduced + H+, proton + 3-Oxoacyl-[acyl-carrier protein] in the chloroplast. (3R)-3-hydroxyacyl-[acyl-carrier-protein]:NADP+ oxidoreductase (EC 1.1.1.100), encoded by T459_10038 or T459_17783. Imported from aragem model, gpr from Uniprot

Genes: lcl_AYRZ02000001.1_prot_PHT95482.1_3364, AtCg00500, At2g38040, At5g15530, lcl_AYRZ02000008.1_prot_PHT73860.1_42, At5g16390, T459_01577, T459_26635, lcl_AYRZ02000006.1_prot_PHT80291.1_2717, T459_10038, T459_17783, T459_00101, T459_00104, T459_05202, lcl_AYRZ02000002.1_prot_PHT90089.1_1136, T459_09003, lcl_AYRZ02000003.1_prot_PHT86897.1_1776, lcl_AYRZ02000006.1_prot_PHT78575.1_1001

Subsystem: fatty acid synthesis